Path2Models BMID000000142662: Inositol phosphate metabolism
Organism: Corynebacterium pseudotuberculosis (strain I19)
5 reactions and 3 genes.
The model assigns no subsystems; reactions are grouped by the KEGG pathway of their KEGG reaction, so a group may be only a fragment of its pathway. Arrows are two-way because the pipeline did not curate directions.

1. D-glyceraldehyde-3-phosphate aldose-ketose-isomerase (MNXR5115_i), EC 5.3.1.1
   glycerone phosphate ⇌ D-glyceraldehyde 3-phosphate  (intracellular)
   Genes: CpI19_1110
   KEGG R01015

2. 1D-myo-inositol-3-phosphate lyase (isomerizing) (MNXR60386_i), EC 5.5.1.4
   beta-D-glucose 6-phosphate(2-) ⇌ 1D-myo-inositol 3-phosphate(2-)  (intracellular)
   Genes: CpI19_0066
   KEGG R07324

3. 1D-myo-Inositol 3-phosphate phosphohydrolase (MNXR3546_i), EC 3.1.3.25
   H2O + 1D-myo-inositol 3-phosphate(2-) ⇌ myo-inositol + phosphate  (intracellular)
   Genes: CpI19_1357
   KEGG R01187

4. 1D-myo-Inositol 4-phosphate phosphohydrolase (MNXR3547_i), EC 3.1.3.25
   H2O + 1D-myo-inositol 4-phosphate(2-) ⇌ myo-inositol + phosphate  (intracellular)
   Genes: CpI19_1357
   KEGG R01186

5. 1D-myo-Inositol 1-phosphate phosphohydrolase (MNXR3542_i), EC 3.1.3.25
   H2O + 1D-myo-inositol 1-phosphate(2-) ⇌ myo-inositol + phosphate  (intracellular)
   Genes: CpI19_1357
   KEGG R01185